# Metabolic pathways - Rhodanobacter glycinis (part 5 of 6)
KEGG pathway rgl01100
Organism: Rhodanobacter glycinis (Prokaryotes > Bacteria > other Gammaproteobacteria > Rhodanobacter)
The steps and any description are KEGG's general ones. This genome's genes are matched to them by orthology.
Only part of this genome's gene assignments is listed here.

## Further reactions
* Ubiquinone + NADH + H+ => Ubiquinol + NAD+. Ubiquinone + NADH + H+ + 4 H+ <=> Ubiquinol + NAD+ + 4 H+ (R11945, EC 7.1.1.2). Catalysed by NADH-quinone oxidoreductase subunit A: CS053_09210; NADH-quinone oxidoreductase subunit D: CS053_09225; NADH-quinone oxidoreductase subunit E: nuoE (CS053_09230); NADH-quinone oxidoreductase subunit F: nuoF (CS053_09235); NADH-quinone oxidoreductase subunit H: nuoH (CS053_09245); NADH-quinone oxidoreductase subunit I: nuoI (CS053_09250); NADH-quinone oxidoreductase subunit K: nuoK (CS053_09260); NADH-quinone oxidoreductase subunit L: nuoL (CS053_09265); NADH-quinone oxidoreductase subunit N: nuoN (CS053_09275).
* 2-Oxoadipate <=> Glutaryl-CoA. 2-Oxoadipate + CoA + NAD+ <=> Glutaryl-CoA + CO2 + NADH + H+ (R01933, EC 1.2.1.-). Catalysed by dihydrolipoyl dehydrogenase: lpdA; 2-oxoglutarate dehydrogenase E2 component (dihydrolipoamide succinyltransferase): odhB (CS053_09390).
* Malonyl-[acyl-carrier protein] + Hexadecanoyl-[acp] <=> 3-Oxostearoyl-[acp]. Hexadecanoyl-[acp] + Malonyl-[acyl-carrier protein] <=> 3-Oxostearoyl-[acp] + Acyl-carrier protein + CO2 (R07762, EC 2.3.1.179, 2.3.1.41). Catalysed by 3-oxoacyl-[acyl-carrier-protein] synthase I: CS053_02185, CS053_06395, CS053_06440; 3-oxoacyl-[acyl-carrier-protein] synthase II: CS053_06445, fabF.
* 3-Oxostearoyl-[acp] <=> (3R)-3-Hydroxyoctadecanoyl-[acyl-carrier protein]. 3-Oxostearoyl-[acp] + NADPH + H+ <=> (3R)-3-Hydroxyoctadecanoyl-[acyl-carrier protein] + NADP+ (R07763, EC 1.1.1.100). Catalysed by 3-oxoacyl-[acyl-carrier protein] reductase: CS053_01870, CS053_02670, CS053_06005, fabG, CS053_13985.
* (3R)-3-Hydroxyoctadecanoyl-[acyl-carrier protein] <=> (2E)-Octadecenoyl-[acp]. (3R)-3-Hydroxyoctadecanoyl-[acyl-carrier protein] <=> (2E)-Octadecenoyl-[acp] + H2O (R07764, EC 2.3.1.-, 4.2.1.-). Catalysed by 3-hydroxyacyl-[acyl-carrier-protein] dehydratase: CS053_02160, CS053_06415, fabZ.
* Pantetheine 4'-phosphate <=> Dephospho-CoA. Dephospho-CoA + H2O <=> Pantetheine 4'-phosphate + AMP (R03036, EC 3.6.1.9). Catalysed by nucleoside triphosphate diphosphatase: mazG (CS053_05135).
* (S)-3-Hydroxybutanoyl-CoA <=> (R)-3-Hydroxybutanoyl-CoA (R03276, EC 5.1.2.3). Catalysed by 3-hydroxyacyl-CoA dehydrogenase / enoyl-CoA hydratase / 3-hydroxybutyryl-CoA epimerase: CS053_14030.
* (R)-3-Hydroxybutanoyl-CoA <=> Poly-beta-hydroxybutyrate. n (R)-3-Hydroxybutanoyl-CoA <=> Poly-beta-hydroxybutyrate + n CoA (R04254, EC 2.3.1.304). Catalysed by poly[(R)-3-hydroxyalkanoate] polymerase subunit PhaC: phaC (CS053_09325).
* Poly-beta-hydroxybutyrate <=> (R)-3-((R)-3-Hydroxybutanoyloxy)butanoate. Poly-beta-hydroxybutyrate + H2O <=> Poly[(R)-3-hydroxybutanoate]x + (R)-3-((R)-3-Hydroxybutanoyloxy)butanoate (R05118, EC 3.1.1.75). Catalysed by poly(3-hydroxybutyrate) depolymerase: phaZ (CS053_14610).
* Crotonoyl-CoA <=> Butanoyl-CoA. Butanoyl-CoA + NAD+ <=> Crotonoyl-CoA + NADH + H+ (R01171, EC 1.3.1.44). Catalysed by enoyl-[acyl-carrier protein] reductase / trans-2-enoyl-CoA reductase (NAD+): CS053_10450.
* Propanoyl-CoA <=> Enzyme N6-(S-propyldihydrolipoyl)lysine. Propanoyl-CoA + Enzyme N6-(dihydrolipoyl)lysine <=> CoA + Enzyme N6-(S-propyldihydrolipoyl)lysine (R10998, EC 2.3.1.168). Catalysed by 2-oxoisovalerate dehydrogenase E2 component (dihydrolipoyl transacylase): CS053_16085.
* 2,5-Dichloro-4-oxohex-2-enedioate <=> 2,5-Dichloro-carboxymethylenebut-2-en-4-olide. 2,5-Dichloro-carboxymethylenebut-2-en-4-olide + H2O <=> 2,5-Dichloro-4-oxohex-2-enedioate (R06835, EC 3.1.1.45). Catalysed by carboxymethylenebutenolidase: CS053_12395.
* L-Glutamate <=> L-Glutamine. L-Glutamine + H2O <=> L-Glutamate + Ammonia (R00256, EC 6.3.5.5). Catalysed by carbamoyl-phosphate synthase large subunit: carB; carbamoyl-phosphate synthase small subunit: carA.
* 2-Oxoglutaramate <=> 2-Oxoglutarate. 2-Oxoglutaramate + H2O <=> 2-Oxoglutarate + Ammonia (R00269, EC 3.5.1.3). Catalysed by omega-amidase: CS053_10730.
* 2-Oxoglutarate <=> L-Glutamate. 2 L-Glutamate + NADP+ <=> L-Glutamine + 2-Oxoglutarate + NADPH + H+ (R00114, EC 1.4.1.13). Catalysed by glutamate synthase (NADPH) large chain: CS053_00640.
* L-Glutamate <=> (S)-1-Pyrroline-5-carboxylate. (S)-1-Pyrroline-5-carboxylate + NAD+ + 2 H2O <=> L-Glutamate + NADH + H+ (R00707, EC 1.2.1.88). Catalysed by RHH-type transcriptional regulator, proline utilization regulon repressor / proline dehydrogenase / delta 1-pyrroline-5-carboxylate dehydrogenase: putA.
* Glyoxylate <=> Glycolate. Glycolate + NADP+ <=> Glyoxylate + NADPH + H+ (R00465, EC 1.1.1.79). Catalysed by glyoxylate/hydroxypyruvate/2-ketogluconate reductase: CS053_12325.
* L-erythro-4-Hydroxyglutamate <=> L-1-Pyrroline-3-hydroxy-5-carboxylate. L-1-Pyrroline-3-hydroxy-5-carboxylate + NAD+ + 2 H2O <=> L-erythro-4-Hydroxyglutamate + NADH + H+ (R04444, EC 1.2.1.88). Catalysed by RHH-type transcriptional regulator, proline utilization regulon repressor / proline dehydrogenase / delta 1-pyrroline-5-carboxylate dehydrogenase: putA.
* L-erythro-4-Hydroxyglutamate <=> L-1-Pyrroline-3-hydroxy-5-carboxylate. L-1-Pyrroline-3-hydroxy-5-carboxylate + NADP+ + 2 H2O <=> L-erythro-4-Hydroxyglutamate + NADPH + H+ (R04445, EC 1.2.1.88). Catalysed by RHH-type transcriptional regulator, proline utilization regulon repressor / proline dehydrogenase / delta 1-pyrroline-5-carboxylate dehydrogenase: putA.
* L-erythro-4-Hydroxyglutamate <=> L-4-Hydroxyglutamate semialdehyde. L-erythro-4-Hydroxyglutamate + NADH + H+ <=> L-4-Hydroxyglutamate semialdehyde + NAD+ + H2O (R05051, EC 1.2.1.88). Catalysed by RHH-type transcriptional regulator, proline utilization regulon repressor / proline dehydrogenase / delta 1-pyrroline-5-carboxylate dehydrogenase: putA.
* Glycine <=> L-2-Amino-3-oxobutanoic acid. Acetyl-CoA + Glycine <=> CoA + L-2-Amino-3-oxobutanoic acid (R00371, EC 2.3.1.29). Catalysed by glycine C-acetyltransferase: kbl (CS053_12595).
* Glycine <=> L-Threonine. L-Threonine <=> Glycine + Acetaldehyde (R00751, EC 4.1.2.48). Catalysed by threonine aldolase: ltaE (CS053_14620).
* Pyruvate <=> Acetyl-CoA. Pyruvate + CoA + NAD+ <=> Acetyl-CoA + CO2 + NADH + H+ (R00209, EC 1.2.1.104). Catalysed by pyruvate dehydrogenase E1 component: aceE (CS053_03115); dihydrolipoyl dehydrogenase: lpdA; pyruvate dehydrogenase E2 component (dihydrolipoyllysine-residue acetyltransferase): aceF (CS053_03235).
* Pyruvate <=> L-Cysteine. L-Cysteine + H2O <=> Hydrogen sulfide + Pyruvate + Ammonia (R00782, EC 4.4.1.13). Catalysed by cysteine-S-conjugate beta-lyase: CS053_11940.
* L-Cystine <=> Thiocysteine. L-Cystine + H2O <=> Pyruvate + Ammonia + Thiocysteine (R02408, EC 4.4.1.13). Catalysed by cysteine-S-conjugate beta-lyase: CS053_11940.
* D-Alanine <=> D-Alanyl-D-alanine. ATP + 2 D-Alanine <=> ADP + Orthophosphate + D-Alanyl-D-alanine (R01150, EC 6.3.2.4). Catalysed by D-alanine-D-alanine ligase: CS053_16315.
* Phosphoenolpyruvate <=> Pyruvate. Nucleoside triphosphate + Pyruvate <=> NDP + Phosphoenolpyruvate (R02320, EC 2.7.1.40). Catalysed by pyruvate kinase: pyk.
* 2-Oxoglutarate <=> Succinyl-CoA. 2-Oxoglutarate + CoA + NAD+ <=> Succinyl-CoA + CO2 + NADH + H+ (R08549, EC 1.2.1.105). Catalysed by dihydrolipoyl dehydrogenase: lpdA; 2-oxoglutarate dehydrogenase E2 component (dihydrolipoamide succinyltransferase): odhB.
* 2-Methylprop-2-enoyl-CoA <=> (S)-3-Hydroxyisobutyryl-CoA. 2-Methylprop-2-enoyl-CoA + H2O <=> (S)-3-Hydroxyisobutyryl-CoA (R04224, EC 4.2.1.17). Catalysed by 3-hydroxyacyl-CoA dehydrogenase / enoyl-CoA hydratase / 3-hydroxybutyryl-CoA epimerase: CS053_14030.
* 2-Methylpropanoyl-CoA <=> [Dihydrolipoyllysine-residue (2-methylpropanoyl)transferase] S-(2-methylpropanoyl)dihydrolipoyllysine. 2-Methylpropanoyl-CoA + Enzyme N6-(dihydrolipoyl)lysine <=> CoA + [Dihydrolipoyllysine-residue (2-methylpropanoyl)transferase] S-(2-methylpropanoyl)dihydrolipoyllysine (R02662, EC 2.3.1.168). Catalysed by 2-oxoisovalerate dehydrogenase E2 component (dihydrolipoyl transacylase): CS053_16085.
* (9Z,12Z,15Z)-Octadecatrienoic acid <=> Phosphatidylcholine. Phosphatidylcholine + H2O <=> 1-Acyl-sn-glycero-3-phosphocholine + (9Z,12Z,15Z)-Octadecatrienoic acid (R07859, EC 3.1.1.4). Catalysed by phospholipase A1/A2: CS053_07225.
* (9Z,12Z,15Z)-Octadecatrienoic acid <=> Phosphatidylcholine. Phosphatidylcholine + H2O <=> 2-Acyl-sn-glycero-3-phosphocholine + (9Z,12Z,15Z)-Octadecatrienoic acid (R07860, EC 3.1.1.32). Catalysed by phospholipase A1/A2: CS053_07225.
* Phenylpyruvate <=> 2-Hydroxyphenylacetate. Phenylpyruvate + Oxygen <=> 2-Hydroxyphenylacetate + CO2 (R01372, EC 1.13.11.27). Catalysed by 4-hydroxyphenylpyruvate dioxygenase: hppD.
* L-Phenylalanine <=> L-Tyrosine. Tetrahydrobiopterin + L-Phenylalanine + Oxygen <=> Dihydrobiopterin + L-Tyrosine + H2O (R01795, EC 1.14.16.1). Catalysed by phenylalanine-4-hydroxylase: CS053_00320.
* Mandelonitrile <=> Prunasin. Prunasin + H2O <=> Mandelonitrile + D-Glucose (R02558, EC 3.2.1.21). Catalysed by beta-glucosidase: CS053_17660; beta-glucosidase: CS053_01680.
* Prunasin <=> Amygdalin. Prunasin + D-Glucose <=> Amygdalin + H2O (R02985, EC 3.2.1.21). Catalysed by beta-glucosidase: CS053_17660; beta-glucosidase: CS053_01680.
* Quercetin <=> Isoquercitrin. Isoquercitrin + H2O <=> Quercetin + beta-D-Glucose (R13065, EC 3.2.1.21). Catalysed by beta-glucosidase: CS053_17660; beta-glucosidase: CS053_01680.
* Itaconate <=> Itaconyl-CoA. ATP + Itaconate + CoA <=> ADP + Orthophosphate + Itaconyl-CoA (R02404, EC 6.2.1.5). Catalysed by succinyl-CoA synthetase alpha subunit: sucD; succinyl-CoA synthetase beta subunit: sucC.
* GTP <=> GMP. GTP + H2O <=> GMP + Diphosphate (R00426, EC 3.6.1.9). Catalysed by nucleoside triphosphate diphosphatase: mazG.
* GTP <=> Guanosine 3'-diphosphate 5'-triphosphate. ATP + GTP <=> AMP + Guanosine 3'-diphosphate 5'-triphosphate (R00429, EC 2.7.6.5). Catalysed by GTP pyrophosphokinase: CS053_04935.
* GDP <=> GTP. GTP + Pyruvate <=> GDP + Phosphoenolpyruvate (R00430, EC 2.7.1.40). Catalysed by pyruvate kinase: pyk.
* GTP <=> 3',5'-Cyclic GMP. GTP <=> 3',5'-Cyclic GMP + Diphosphate (R00434, EC 4.6.1.1). Catalysed by adenylate cyclase: CS053_11390.
* Xanthosine 5'-phosphate <=> Xanthosine. Xanthosine 5'-phosphate + H2O <=> Xanthosine + Orthophosphate (R02719, EC 3.1.3.5). Catalysed by 5'-nucleotidase: CS053_08095; 5'/3'-nucleotidase: surE.
* dGTP <=> dGMP. dGTP + H2O <=> dGMP + Diphosphate (R01855, EC 3.6.1.-). Catalysed by XTP/dITP diphosphohydrolase: rdgB (CS053_15275).
* Deoxyguanosine <=> dGMP. dGMP + H2O <=> Deoxyguanosine + Orthophosphate (R01968, EC 3.1.3.5). Catalysed by 5'-nucleotidase: CS053_08095; 5'/3'-nucleotidase: surE.
* Dihydrofolate <=> Folate. Dihydrofolate + NAD+ <=> Folate + NADH + H+ (R02235, EC 1.5.1.3). Catalysed by dihydrofolate reductase: CS053_04550.
* Folate <=> Tetrahydrofolate. Tetrahydrofolate + 2 NAD+ <=> Folate + 2 NADH + 2 H+ (R00937, EC 1.5.1.3). Catalysed by dihydrofolate reductase: CS053_04550.
* Tetrahydrofolate <=> 5,10-Methenyltetrahydrofolate. 5'-Phosphoribosylglycinamide + 5,10-Methenyltetrahydrofolate + H2O <=> 5'-Phosphoribosyl-N-formylglycinamide + Tetrahydrofolate (R04326, EC 2.1.2.2). Catalysed by phosphoribosylglycinamide formyltransferase 1: CS053_14135.
* Folate <=> Tetrahydrofolate. Tetrahydrofolate + 2 NADP+ <=> Folate + 2 NADPH + 2 H+ (R00940, EC 1.5.1.3). Catalysed by dihydrofolate reductase: CS053_04550.
* Dihydrofolate <=> Folate. Dihydrofolate + NADP+ <=> Folate + NADPH + H+ (R02236, EC 1.5.1.3). Catalysed by dihydrofolate reductase: CS053_04550.
* AMP <=> Adenine. AMP + H2O <=> Adenine + D-Ribose 5-phosphate (R00182, EC 3.2.2.4). Catalysed by AMP nucleosidase: CS053_03040; pyrimidine/purine-5'-nucleotide nucleosidase: CS053_04510.
* Adenosine <=> Adenine. Adenosine + Orthophosphate <=> Adenine + alpha-D-Ribose 1-phosphate (R01561, EC 2.4.2.1). Catalysed by purine-nucleoside/S-methyl-5'-thioadenosine phosphorylase / adenosine deaminase: pgeF.
* ATP <=> AMP. ATP + H2O <=> AMP + Diphosphate (R00087, EC 3.6.1.9). Catalysed by nucleoside triphosphate diphosphatase: mazG.
* ATP <=> 3',5'-Cyclic AMP. ATP <=> 3',5'-Cyclic AMP + Diphosphate (R00089, EC 4.6.1.1). Catalysed by adenylate cyclase: CS053_11390.
* dATP <=> dADP. dATP + Pyruvate <=> dADP + Phosphoenolpyruvate (R01138, EC 2.7.1.40). Catalysed by pyruvate kinase: pyk.
* dAMP <=> Deoxyadenosine. dAMP + H2O <=> Deoxyadenosine + Orthophosphate (R02088, EC 3.1.3.5). Catalysed by 5'-nucleotidase: CS053_08095; 5'/3'-nucleotidase: surE.
* Dimethylallyl diphosphate <=> tRNA containing 6-isopentenyladenosine. Dimethylallyl diphosphate + tRNA adenine <=> Diphosphate + tRNA containing 6-isopentenyladenosine (R01122, EC 2.5.1.75). Catalysed by tRNA dimethylallyltransferase: miaA (CS053_12575).
* 3-Methyl-2-oxobutanoic acid <=> [Dihydrolipoyllysine-residue (2-methylpropanoyl)transferase] S-(2-methylpropanoyl)dihydrolipoyllysine. 3-Methyl-2-oxobutanoic acid + Enzyme N6-(lipoyl)lysine <=> [Dihydrolipoyllysine-residue (2-methylpropanoyl)transferase] S-(2-methylpropanoyl)dihydrolipoyllysine + CO2 (R01701, EC 1.2.4.4). Catalysed by 2-oxoisovalerate dehydrogenase E1 component subunit alpha: pdhA; 2-oxoisovalerate dehydrogenase E1 component subunit beta: CS053_16080.
* 2-Oxobutanoate <=> 2-(alpha-Hydroxypropyl)thiamine diphosphate. 2-Oxobutanoate + Thiamin diphosphate <=> 2-(alpha-Hydroxypropyl)thiamine diphosphate + CO2 (R10996, EC 1.2.4.4). Catalysed by 2-oxoisovalerate dehydrogenase E1 component subunit alpha: pdhA; 2-oxoisovalerate dehydrogenase E1 component subunit beta: CS053_16080.
* 2-(alpha-Hydroxypropyl)thiamine diphosphate <=> Enzyme N6-(S-propyldihydrolipoyl)lysine. 2-(alpha-Hydroxypropyl)thiamine diphosphate + Enzyme N6-(lipoyl)lysine <=> Enzyme N6-(S-propyldihydrolipoyl)lysine + Thiamin diphosphate (R10997, EC 1.2.4.4). Catalysed by 2-oxoisovalerate dehydrogenase E1 component subunit alpha: pdhA; 2-oxoisovalerate dehydrogenase E1 component subunit beta: CS053_16080.
* (S)-3-Methyl-2-oxopentanoic acid <=> [Dihydrolipoyllysine-residue (2-methylpropanoyl)transferase] S-(2-methylbutanoyl)dihydrolipoyllysine. (S)-3-Methyl-2-oxopentanoic acid + Enzyme N6-(lipoyl)lysine <=> [Dihydrolipoyllysine-residue (2-methylpropanoyl)transferase] S-(2-methylbutanoyl)dihydrolipoyllysine + CO2 (R04225, EC 1.2.4.4). Catalysed by 2-oxoisovalerate dehydrogenase E1 component subunit alpha: pdhA; 2-oxoisovalerate dehydrogenase E1 component subunit beta: CS053_16080.
* (S)-2-Methylbutanoyl-CoA <=> [Dihydrolipoyllysine-residue (2-methylpropanoyl)transferase] S-(2-methylbutanoyl)dihydrolipoyllysine. (S)-2-Methylbutanoyl-CoA + Enzyme N6-(dihydrolipoyl)lysine <=> CoA + [Dihydrolipoyllysine-residue (2-methylpropanoyl)transferase] S-(2-methylbutanoyl)dihydrolipoyllysine (R03174, EC 2.3.1.168). Catalysed by 2-oxoisovalerate dehydrogenase E2 component (dihydrolipoyl transacylase): CS053_16085.
* alpha-D-Glucose <=> D-Fructose (R00878, EC 5.3.1.5). Catalysed by xylose isomerase: xylA (CS053_17630).
* D-Mannose <=> D-Mannose 6-phosphate. Protein N(pi)-phospho-L-histidine + D-Mannose <=> Protein histidine + D-Mannose 6-phosphate (R02630, EC 2.7.1.191). Catalysed by mannose PTS system EIIA component: CS053_14205.
* alpha-D-Glucose <=> beta-D-Glucose (R01602, EC 5.1.3.3). Catalysed by aldose 1-epimerase: CS053_07775, CS053_18020.
* beta-D-Glucose <=> beta-D-Glucose 6-phosphate. ATP + beta-D-Glucose <=> ADP + beta-D-Glucose 6-phosphate (R01600, EC 2.7.1.2). Catalysed by glucokinase: glk.
* CTP <=> CMP. CTP + H2O <=> CMP + Diphosphate (R00515, EC 3.6.1.9). Catalysed by nucleoside triphosphate diphosphatase: mazG.
* CMP <=> Cytosine. CMP + H2O <=> Cytosine + D-Ribose 5-phosphate (R00510, EC 3.2.2.10). Catalysed by pyrimidine/purine-5'-nucleotide nucleosidase: CS053_04510.
* CMP <=> Cytidine. CMP + H2O <=> Cytidine + Orthophosphate (R00511, EC 3.1.3.5). Catalysed by 5'-nucleotidase: CS053_08095; 5'/3'-nucleotidase: surE.
* Cytidine <=> Uridine. Cytidine + H2O <=> Uridine + Ammonia (R01878, EC 3.5.4.5). Catalysed by cytidine deaminase: cdd (CS053_13880).
* CDP <=> CMP. ATP + CMP <=> ADP + CDP (R00512, EC 2.7.4.25). Catalysed by CMP/dCMP kinase: CS053_09610.
* dCTP <=> dUTP. dCTP + H2O <=> dUTP + Ammonia (R02325, EC 3.5.4.13). Catalysed by dCTP deaminase: CS053_12410.
* dUDP <=> dUMP. ATP + dUMP <=> ADP + dUDP (R02098, EC 2.7.4.9). Catalysed by dTMP kinase: CS053_09190.
* L-Serine <=> Dehydroalanine. L-Serine <=> Dehydroalanine + H2O (R00590, EC 4.3.1.17). Catalysed by L-serine dehydratase: CS053_14690.
* L-Serine <=> L-Cysteine. L-Serine + Hydrogen sulfide <=> L-Cysteine + H2O (R00891, EC 4.2.1.22). Catalysed by cystathionine beta-synthase: CS053_03450.
* L-Serine <=> 5,10-Methylenetetrahydromethanopterin. L-Serine + 5,6,7,8-Tetrahydromethanopterin <=> 5,10-Methylenetetrahydromethanopterin + Glycine + H2O (R09099, EC 2.1.2.1). Catalysed by glycine hydroxymethyltransferase: CS053_14505.
* Chitobiose <=> N-Acetyl-D-glucosamine. Chitobiose + H2O <=> 2 N-Acetyl-D-glucosamine (R00022, EC 3.2.1.52). Catalysed by beta-N-acetylhexosaminidase: nagZ (CS053_10475); hexosaminidase: CS053_17815.
* Heme O <=> Heme A. Heme O + H2O + 2 Acceptor <=> Heme A + 2 Reduced acceptor (R07412, EC 1.17.99.9). Catalysed by heme a synthase: CS053_02725.
* alpha-D-Ribose 1-phosphate <=> D-Ribose 5-phosphate (R01057, EC 5.4.2.2). Catalysed by phosphoglucomutase: CS053_10315.
* UMP <=> UTP. UTP + H2O <=> UMP + Diphosphate (R00662, EC 3.6.1.9, 3.6.1.-). Catalysed by nucleoside triphosphate diphosphatase: mazG; UTP pyrophosphatase: CS053_12750.
* UMP <=> Uridine. UMP + H2O <=> Uridine + Orthophosphate (R00963, EC 3.1.3.5). Catalysed by 5'-nucleotidase: CS053_08095; 5'/3'-nucleotidase: surE.
* UMP <=> Uracil. UMP + Diphosphate <=> Uracil + 5-Phospho-alpha-D-ribose 1-diphosphate (R00966, EC 2.4.2.9). Catalysed by uracil phosphoribosyltransferase: CS053_05395.
* UMP <=> Uracil. UMP + H2O <=> Uracil + D-Ribose 5-phosphate (R12955, EC 3.2.2.10). Catalysed by pyrimidine/purine-5'-nucleotide nucleosidase: CS053_04510.
* Thiamin diphosphate <=> Thiamin monophosphate. Thiamin diphosphate + H2O <=> Thiamin monophosphate + Orthophosphate (R00615, EC 3.6.1.-). Catalysed by ribosome biogenesis GTPase / thiamine phosphate phosphatase: rsgA.
* Menaquinone <=> Menaquinol. Menaquinone + H+ + NADH <=> Menaquinol + NAD+ (R02964, EC 1.6.5.2). Catalysed by NAD(P)H dehydrogenase (quinone): wrbA (CS053_13810).
* 2-Polyprenyl-6-methoxyphenol <=> 2-Polyprenyl-6-methoxy-1,4-benzoquinone. 2-Polyprenyl-6-methoxyphenol + Oxygen <=> 2-Polyprenyl-6-methoxy-1,4-benzoquinone + H2O (R08773, EC 1.14.13.-). Catalysed by 2-octaprenyl-6-methoxyphenol hydroxylase: ubiH.
* 2-Polyprenyl-6-methoxy-1,4-benzoquinone <=> 2-Polyprenyl-3-methyl-6-methoxy-1,4-benzoquinone. 2-Polyprenyl-6-methoxy-1,4-benzoquinone + S-Adenosyl-L-methionine <=> 2-Polyprenyl-3-methyl-6-methoxy-1,4-benzoquinone + S-Adenosyl-L-homocysteine (R08774). Catalysed by demethylmenaquinone methyltransferase / 2-methoxy-6-polyprenyl-1,4-benzoquinol methylase: ubiE.
* 2-Polyprenyl-3-methyl-6-methoxy-1,4-benzoquinone <=> 2-Polyprenyl-3-methyl-5-hydroxy-6-methoxy-1,4-benzoquinone. 2-Polyprenyl-3-methyl-6-methoxy-1,4-benzoquinone + Reduced acceptor + Oxygen <=> 2-Polyprenyl-3-methyl-5-hydroxy-6-methoxy-1,4-benzoquinone + Acceptor + H2O (R08775, EC 1.14.13.-). Catalysed by 3-demethoxyubiquinol 3-hydroxylase: coq7.
* Links Ubiquinol and Ubiquinone. 2 Ubiquinol + Oxygen + 8 H+ <=> 2 Ubiquinone + 2 H2O + 8 H+ (R11335, EC 7.1.1.3). Catalysed by cytochrome o ubiquinol oxidase subunit II: cyoA (CS053_03475), cyoA (CS053_11365); cytochrome o ubiquinol oxidase subunit I: cyoB (CS053_03470), cyoB (CS053_11360).
* meso-2,6-Diaminoheptanedioate <=> UDP-N-acetylmuramoyl-L-alanyl-gamma-D-glutamyl-meso-2,6-diaminopimelate. ATP + UDP-N-acetylmuramoyl-L-alanyl-D-glutamate + meso-2,6-Diaminoheptanedioate <=> ADP + Orthophosphate + UDP-N-acetylmuramoyl-L-alanyl-gamma-D-glutamyl-meso-2,6-diaminopimelate (R02788, EC 6.3.2.13). Catalysed by UDP-N-acetylmuramoyl-L-alanyl-D-glutamate--2,6-diaminopimelate ligase: CS053_16345.
* UDP-N-acetylmuramoyl-L-alanyl-gamma-D-glutamyl-meso-2,6-diaminopimelate <=> UDP-N-acetylmuramoyl-L-alanyl-D-glutamyl-6-carboxy-L-lysyl-D-alanyl-D-alanine. ATP + UDP-N-acetylmuramoyl-L-alanyl-gamma-D-glutamyl-meso-2,6-diaminopimelate + D-Alanyl-D-alanine <=> ADP + Orthophosphate + UDP-N-acetylmuramoyl-L-alanyl-D-glutamyl-6-carboxy-L-lysyl-D-alanyl-D-alanine (R04617, EC 6.3.2.10). Catalysed by UDP-N-acetylmuramoyl-tripeptide--D-alanyl-D-alanine ligase: CS053_16340.
* UDP-N-acetylmuramoyl-L-alanyl-D-glutamyl-6-carboxy-L-lysyl-D-alanyl-D-alanine <=> Undecaprenyl-diphospho-N-acetylmuramoyl-L-alanyl-D-glutamyl-meso-2,6-diaminopimeloyl-D-alanyl-D-alanine. UDP-N-acetylmuramoyl-L-alanyl-D-glutamyl-6-carboxy-L-lysyl-D-alanyl-D-alanine + di-trans,poly-cis-Undecaprenyl phosphate <=> UMP + Undecaprenyl-diphospho-N-acetylmuramoyl-L-alanyl-D-glutamyl-meso-2,6-diaminopimeloyl-D-alanyl-D-alanine (R05630, EC 2.7.8.13). Catalysed by phospho-N-acetylmuramoyl-pentapeptide-transferase: CS053_16335.
* Undecaprenyl-diphospho-N-acetylmuramoyl-L-alanyl-D-glutamyl-meso-2,6-diaminopimeloyl-D-alanyl-D-alanine <=> Undecaprenyl-diphospho-N-acetylmuramoyl-(N-acetylglucosamine)-L-alanyl-D-glutamyl-meso-2,6-diaminopimeloyl-D-alanyl-D-alanine. Undecaprenyl-diphospho-N-acetylmuramoyl-L-alanyl-D-glutamyl-meso-2,6-diaminopimeloyl-D-alanyl-D-alanine + UDP-N-acetyl-alpha-D-glucosamine <=> Undecaprenyl-diphospho-N-acetylmuramoyl-(N-acetylglucosamine)-L-alanyl-D-glutamyl-meso-2,6-diaminopimeloyl-D-alanyl-D-alanine + UDP (R05032, EC 2.4.1.227). Catalysed by UDP-N-acetylglucosamine--N-acetylmuramyl-(pentapeptide) pyrophosphoryl-undecaprenol N-acetylglucosamine transferase: murG (CS053_16325).
* UDP-glucose <=> D-Glucose 1-phosphate. UDP-glucose + H2O <=> UMP + D-Glucose 1-phosphate (R00287, EC 3.6.1.9). Catalysed by nucleoside triphosphate diphosphatase: mazG.
* Sucrose <=> D-Glucose + D-Fructose. Sucrose + H2O <=> D-Fructose + D-Glucose (R00801, EC 3.2.1.20). Catalysed by alpha-glucosidase: CS053_01005.
* Cellobiose <=> D-Glucose. Cellobiose + H2O <=> 2 D-Glucose (R00306, EC 3.2.1.21). Catalysed by beta-glucosidase: CS053_17660; beta-glucosidase: CS053_01680.
* Cellodextrin <=> Cellobiose. Cellodextrin + (n-2) H2O <=> (n-2) D-Glucose + Cellobiose (R02887, EC 3.2.1.21). Catalysed by beta-glucosidase: CS053_17660; beta-glucosidase: CS053_01680.
* beta-D-Glucoside <=> D-Glucose. beta-D-Glucoside + H2O <=> D-Glucose + ROH (R03527, EC 3.2.1.21). Catalysed by beta-glucosidase: CS053_17660; beta-glucosidase: CS053_01680.
* L-Arabinono-1,4-lactone <=> L-Arabinonate. L-Arabinono-1,4-lactone + H2O <=> L-Arabinonate (R02526, EC 3.1.1.15). Catalysed by L-arabinonolactonase: CS053_03385.
* O-Succinyl-L-homoserine <=> 2-Oxobutanoate. O-Succinyl-L-homoserine + H2O <=> 2-Oxobutanoate + Succinate + Ammonia (R00999, EC 2.5.1.48). Catalysed by cystathionine gamma-synthase: metB.
* O-Succinyl-L-homoserine <=> L-Homocysteine. O-Succinyl-L-homoserine + Hydrogen sulfide <=> L-Homocysteine + Succinate (R01288, EC 2.5.1.48). Catalysed by cystathionine gamma-synthase: metB.
* L-Formylkynurenine <=> Formylanthranilate. L-Formylkynurenine + H2O <=> Formylanthranilate + L-Alanine (R03936, EC 3.7.1.3). Catalysed by kynureninase: kynU.
* Anthranilate <=> L-Kynurenine. L-Kynurenine + H2O <=> Anthranilate + L-Alanine (R00987, EC 3.7.1.3). Catalysed by kynureninase: kynU.
* Nicotinate D-ribonucleotide <=> Nicotinate. Nicotinate D-ribonucleotide + Diphosphate + ADP + Orthophosphate <=> Nicotinate + 5-Phospho-alpha-D-ribose 1-diphosphate + ATP + H2O + H+ (R01724, EC 6.3.4.21). Catalysed by nicotinate phosphoribosyltransferase: pncB (CS053_07185).
* Nicotinate <=> Nicotinamide. Nicotinamide + H2O <=> Nicotinate + Ammonia (R01268, EC 3.5.1.19). Catalysed by nicotinamidase/pyrazinamidase: pncA (CS053_15900).
* Nicotinate D-ribonucleotide <=> Deamino-NAD+. Deamino-NAD+ + H2O <=> AMP + Nicotinate D-ribonucleotide (R03004, EC 3.6.1.22, 3.6.1.9). Catalysed by NAD+ diphosphatase: nudC (CS053_01495); nucleoside triphosphate diphosphatase: mazG.
* Nicotinate D-ribonucleotide <=> Nicotinate D-ribonucleoside. Nicotinate D-ribonucleotide + H2O <=> Nicotinate D-ribonucleoside + Orthophosphate (R03346, EC 3.1.3.5). Catalysed by 5'-nucleotidase: CS053_08095; 5'/3'-nucleotidase: surE.
* NAD+ <=> NADP+. NADPH + NAD+ + H+ <=> NADP+ + NADH + H+ (R13176, EC 7.1.1.1). Catalysed by proton-translocating NAD(P)+ transhydrogenase subunit beta: CS053_13850.
* dGDP <=> dGTP. dGTP + Pyruvate <=> dGDP + Phosphoenolpyruvate (R01858, EC 2.7.1.40). Catalysed by pyruvate kinase: pyk.
* dGDP <=> dGMP. ATP + dGMP <=> ADP + dGDP (R02090, EC 2.7.4.8). Catalysed by guanylate kinase: CS053_15195.
* dCDP <=> dCMP. ATP + dCMP <=> ADP + dCDP (R01665, EC 2.7.4.25). Catalysed by CMP/dCMP kinase: CS053_09610.
* Links Enzyme N6-(lipoyl)lysine + 4-Methyl-2-oxopentanoate and [Dihydrolipoyllysine-residue (2-methylpropanoyl)transferase] S-(3-methylbutanoyl)dihydrolipoyllysine. 4-Methyl-2-oxopentanoate + Enzyme N6-(lipoyl)lysine <=> [Dihydrolipoyllysine-residue (2-methylpropanoyl)transferase] S-(3-methylbutanoyl)dihydrolipoyllysine + CO2 (R01702, EC 1.2.4.4). Catalysed by 2-oxoisovalerate dehydrogenase E1 component subunit alpha: pdhA; 2-oxoisovalerate dehydrogenase E1 component subunit beta: CS053_16080.
* L-Alanine <=> Pyruvate. L-Alanine + NAD+ + H2O <=> Pyruvate + Ammonia + NADH + H+ (R00396, EC 1.4.1.1). Catalysed by alanine dehydrogenase: ald (CS053_11565).
* L-Alanine <=> D-Alanine (R00401, EC 5.1.1.1). Catalysed by alanine racemase: alr (CS053_06050).
* Indole <=> L-Tryptophan. L-Serine + Indole <=> L-Tryptophan + H2O (R00674, EC 4.2.1.20). Catalysed by tryptophan synthase alpha chain: CS053_12285; tryptophan synthase beta chain: trpB.
* Pyridoxal phosphate <=> Pyridoxamine phosphate. Pyridoxamine phosphate + H2O + Oxygen <=> Pyridoxal phosphate + Ammonia + Hydrogen peroxide (R00277, EC 1.4.3.5). Catalysed by pyridoxamine 5'-phosphate oxidase: pdxH.
* D-Gluconic acid <=> 6-Phospho-D-gluconate. ATP + D-Gluconic acid <=> ADP + 6-Phospho-D-gluconate (R01737, EC 2.7.1.12). Catalysed by gluconokinase: CS053_00825.
* O-Phospho-L-serine <=> L-Cysteine. O-Phospho-L-serine + Hydrogen sulfide <=> L-Cysteine + Orthophosphate (R07274, EC 2.5.1.47). Catalysed by cysteine synthase: CS053_16560, cysK.
* Androsta-1,4-diene-3,17-dione <=> 9alpha-Hydroxyandrosta-1,4-diene-3,17-dione. Androsta-1,4-diene-3,17-dione + 2 Reduced ferredoxin + 2 H+ + Oxygen <=> 9alpha-Hydroxyandrosta-1,4-diene-3,17-dione + 2 Oxidized ferredoxin + H2O (R09860, EC 1.14.15.30). Catalysed by 3-ketosteroid 9alpha-monooxygenase subunit A: CS053_01930; 3-ketosteroid 9alpha-monooxygenase subunit B: CS053_01730.
